S2_minglc_871_04-11-2021 (andreas-wagner-uzh/community-assembly-2022): Xylene degradation
Organism: an organism or community that the file does not name
3 reactions.
The model file names no subsystems; reactions are grouped by the subsystem or pathway that their identifiers have in BiGG, VMH, KEGG or MetaCyc, so a group may be only a fragment of its pathway.

reaction | equation | compartment | EC | gene rule | PMID
R05864: 4-Hydroxy-2-oxohexanoate hydro-lyase | H2O + 2-Hydroxy-cis-hex-2,4-dienoate => 4-Hydroxy-2-oxohexanoate | cytosol | - | - | -
R05295: 4-Methylcatechol:oxygen 2,3-oxidoreductase(decyclizing) | O2 + 4-Methylcatechol => 2-Hydroxy-5-methyl-cis,cis-muconic semialdehyde | cytosol | - | - | -
R04089: 3-Methylcatechol:oxygen 2,3-oxidoreductase(decyclizing) | O2 + 3-Methylcatechol => 2-Hydroxy-6-oxo-hept-2,4-dienoate | cytosol | - | - | -